One subsystem of Path2Models BMID000000141607, a genome-scale metabolic model of Helicobacter pylori (strain Shi470): 1 reaction.
The model assigns no subsystems; reactions are grouped by the KEGG pathway of their KEGG reaction, so a group may be only a fragment of its pathway. Arrows are two-way because the pipeline did not curate directions.

1. pyruvate:pyruvate acetaldehydetransferase (decarboxylating), EC 2.2.1.6, 4.1.3.18
   H(+) + 2 pyruvate ⇌ CO(2) + 2-acetyllactate  (intracellular)

Subsystem: C5-Branched dibasic acid metabolism